One subsystem of AGORA2 Escherichia coli ONT H33 str C48 93, a genome-scale metabolic model of Escherichia coli ONT H33 str C48 93, version 2.01: 14 reactions and 12 genes.

- D-Fructose 1-phosphate <=> Dihydroxyacetone phosphate + D-Glyceraldehyde in the cytosol. D-Fructose 1-Phosphate D-Glyceraldehyde-3-Phosphate-Lyase (EC 4.1.2.13), encoded by C4893_RS09010.
- L-Fuculose 1-phosphate <=> Dihydroxyacetone phosphate + (S)-lactaldehyde in the cytosol. L-fuculose 1-phosphate aldolase (EC 4.1.2.17), encoded by C4893_RS09645.
- L-Rhamnulose 1-phosphate <=> Dihydroxyacetone phosphate + (S)-lactaldehyde in the cytosol. Rhamnulose-1-phosphate aldolase (EC 4.1.2.19), encoded by C4893_RS03930.
- L-fucose <=> L-fuculose in the cytosol. L-fucose isomerase (EC 5.3.1.25), encoded by C4893_RS09635.
- ATP + L-fuculose => ADP + L-Fuculose 1-phosphate + H+ in the cytosol. L-fuculokinase (EC 2.7.1.51), encoded by C4893_RS09630.
- ATP + D-Mannose => ADP + H+ + D-Mannose 6-phosphate in the cytosol. Hexokinase (D-Mannose:ATP) (EC 2.7.1.1, 2.7.1.7), no gene assigned.
- D-Mannose 6-phosphate <=> D-Fructose 6-phosphate in the cytosol. Mannose-6-Phosphate Isomerase (EC 5.3.1.8), encoded by C4893_RS15205.
- D-Mannitol 1-phosphate + NAD+ <=> D-Fructose 6-phosphate + H+ + NADH in the cytosol. mannitol-1-phosphate 5-dehydrogenase (EC 1.1.1.17), encoded by C4893_RS05395.
- NAD+ + D-Sorbitol 6-phosphate <=> D-Fructose 6-phosphate + H+ + NADH in the cytosol. sorbitol-6-phosphate dehydrogenase (EC 1.1.1.140), encoded by C4893_RS10085.
- H2O + mannotriose (beta-1,4) <=> D-Galactose + Melibiose in the cytosol. Alpha-galactosidase (EC 3.2.1.22), encoded by C4893_RS02880.
- L-Rhamnose <=> L-Rhamnulose in the cytosol. L-rhamnose isomerase (EC 5.3.1.14), encoded by C4893_RS03925.
- ATP + L-Rhamnulose => ADP + H+ + L-Rhamnulose 1-phosphate in the cytosol. rhamnulokinase (EC 2.7.1.5), encoded by C4893_RS03920.
- D-glucose <=> D-Fructose in the cytosol. xylose isomerase (EC 5.3.1.5), encoded by C4893_RS05585.
- ATP + D-Fructose => ADP + D-Fructose 6-phosphate + H+ in the cytosol. Hexokinase (D-Fructose:ATP) (EC 2.7.1.1, 2.7.1.4), no gene assigned.

Subsystem: Fructose and mannose metabolism